UO_31 (SysBioChalmers/EnzymeConstrained_humanModels): Pentose phosphate pathway
Organism: Homo sapiens
27 reactions and 23 genes.

1. HMR_4351, EC 5.3.1.6
   ribose-5-phosphate <-> ribulose-5-phosphate  (endoplasmic reticulum)
   Genes: RPIA
   Evidence: PMID 14690456, 14988808, 15234337, 2843500

2. HMR_4354, EC 5.4.2.2, 5.4.2.7
   ribose-1-phosphate <-> ribose-5-phosphate  (cytosol)
   Genes: PGM1 or PGM2
   Evidence: PMID 14953458, 3023765, 5769188, 8050998

3. HMR_4052, EC 2.7.6.1
   ATP + ribose-5-phosphate -> AMP + H+ + PRPP  (cytosol)
   Genes: PRPS2 or PRPS1
   Evidence: PMID 11101685, 7572345

4. HMR_4350, EC 2.7.1.15
   ADP + H+ + ribose-5-phosphate <-> ATP + ribose  (cytosol)
   Genes: BABAM2 or RBKS
   Evidence: PMID 13295274, 17618002

5. HMR_4841, EC 1.2.1.5
   H+ + NADH + ribose <-> NAD+ + ribitol  (cytosol)
   Genes: ALDH3B1 or ALDH1A3
   Evidence: PMID 15234337

6. HMR_4352, EC 5.3.1.6
   ribose-5-phosphate <-> ribulose-5-phosphate  (cytosol)
   Genes: RPIA
   Evidence: PMID 14690456, 14988808, 15234337, 2843500

7. HMR_4477, EC 5.1.3.1
   D-xylulose-5-phosphate <-> ribulose-5-phosphate  (cytosol)
   Genes: RPE
   Evidence: PMID 15234337, 234468, 2843500

8. Ribulose 5-Phosphate 3-Epimerase (RPEc), EC 5.1.3.1
   2 ribulose-5-phosphate <-> 2 D-xylulose-5-phosphate  (cytosol)
   Genes: RPE
   Evidence: PMID 4382012, 13575411

9. HMR_4404, EC 2.2.1.1
   D-xylulose-5-phosphate + erythrose-4-phosphate <-> fructose-6-phosphate + GAP  (cytosol)
   Genes: TKT
   Evidence: PMID 234468, 2495942, 2843500, 3089282, 5141430, 7115375, 7154948, 9924800

10. HMR_4565, EC 2.2.1.2
   GAP + sedoheptulose-7-phosphate <-> erythrose-4-phosphate + fructose-6-phosphate  (cytosol)
   Genes: TALDO1
   Evidence: PMID 8549825

11. HMR_4398, EC 4.1.2.4
   2-deoxy-D-ribose-5-phosphate <-> acetaldehyde + GAP  (cytosol)
   Genes: DERA
   Evidence: PMID 4989681, 9226884

12. HMR_4501, EC 2.2.1.1
   D-xylulose-5-phosphate + ribose-5-phosphate <-> GAP + sedoheptulose-7-phosphate  (cytosol)
   Genes: TKT
   Evidence: PMID 13385248, 2495942

13. HMR_4567, EC 2.7.1.11
   ADP + H+ + sedoheptulose-1,7-bisphosphate <-> ATP + sedoheptulose-7-phosphate  (cytosol)
   Genes: PFKP or PFKL or PFKM
   Evidence: PMID 4084320, 4272358

14. HMR_4568, EC 2.7.1.11
   H+ + sedoheptulose-1,7-bisphosphate + UDP <-> sedoheptulose-7-phosphate + UTP  (cytosol)
   Genes: PFKP or PFKL or PFKM
   Evidence: PMID 11945275

15. HMR_4710, EC 5.4.2.7
   2-deoxy-D-ribose-1-phosphate <-> 2-deoxy-D-ribose-5-phosphate  (cytosol)
   Genes: PGM2 or ST20
   Evidence: PMID 3023765

16. HMR_8074, EC 2.7.1.15
   ATP + deoxyribose -> 2-deoxy-D-ribose-5-phosphate + ADP + H+  (cytosol)
   Genes: BABAM2 or RBKS

17. HMR_4304, EC 1.1.1.49
   glucose-6-phosphate + NADP+ -> glucono-1,5-lactone-6-phosphate + H+ + NADPH  (endoplasmic reticulum)
   Genes: G6PD
   Evidence: PMID 15774558, 16756494, 2753047, 4169027

18. HMR_4623, EC 3.1.1.31
   glucono-1,5-lactone-6-phosphate + H2O -> 6-phospho-D-gluconate + H+  (endoplasmic reticulum)
   Genes: H6PD or PGLS
   Evidence: PMID 3858849, 3932573, 6852020, 971315

19. HMR_4473, EC 1.1.1.44
   6-phospho-D-gluconate + NADP+ -> CO2 + NADPH + ribulose-5-phosphate  (endoplasmic reticulum)
   Genes: PGD
   Evidence: PMID 12398160, 1504088, 15558954, 16756494, 2753047, 3943305, 6212636, 7194116, 7225115, 7623792

20. HMR_8653, EC 3.1.1.31
   glucono-1,5-lactone-6-phosphate + H+ + NADH <-> glucose-6-phosphate + NAD+  (endoplasmic reticulum)
   Genes: H6PD or PGLS

21. HMR_4306, EC 1.1.1.49
   glucono-1,5-lactone-6-phosphate + H+ + NADPH <-> glucose-6-phosphate + NADP+  (cytosol)
   Genes: G6PD
   Evidence: PMID 15774558, 16756494, 2753047, 4169027

22. Glucose 6-Phosphate Dehydrogenase (G6PDH2c)
   3 glucose-6-phosphate + 3 NADP+ -> 3 glucono-1,5-lactone-6-phosphate + 3 H+ + 3 NADPH  (cytosol)
   Genes: G6PD
   Evidence: PMID 4382012, 13575411

23. HMR_4625, EC 3.1.1.31
   glucono-1,5-lactone-6-phosphate + H2O -> 6-phospho-D-gluconate + H+  (cytosol)
   Genes: H6PD or PGLS
   Evidence: PMID 3858849, 3932573, 6852020, 971315

24. HMR_4474, EC 1.1.1.44
   6-phospho-D-gluconate + NADP+ -> CO2 + NADPH + ribulose-5-phosphate  (cytosol)
   Genes: PGD
   Evidence: PMID 12398160, 1504088, 15558954, 16756494, 2753047, 3943305, 6212636, 7194116, 7225115, 7623792

25. HMR_4476, EC 2.3.1.57
   6-phospho-D-gluconate + ADP + H+ <-> ATP + D-gluconic acid  (cytosol)
   Genes: SAT1 or SAT2
   Evidence: PMID 10978316

26. Phosphogluconate Dehydrogenase (GNDc), EC 1.1.1.44
   3 6-phospho-D-gluconate + 3 NADP+ -> 3 CO2 + 3 NADPH + 3 ribulose-5-phosphate  (cytosol)
   Genes: PGD
   Evidence: PMID 4382012, 13575411

27. 6-Phosphogluconolactonase (PGLc), EC 3.1.1.31
   3 glucono-1,5-lactone-6-phosphate + 3 H2O -> 3 6-phospho-D-gluconate + 3 H+  (cytosol)
   Genes: PGLS
   Evidence: PMID 4382012, 13575411